AGORA 1.03 Yersinia enterocolitica subsp. enterocolitica 8081: Transport, extracellular (part 1 of 2)
Organism: Yersinia enterocolitica subsp. enterocolitica 8081
203 reactions and 222 genes.

reaction | equation | compartment | EC | gene rule | PMID
1,5-Diaminopentane (cadaverine) export | 1,5-Diaminopentane [cytosol] => 1,5-Diaminopentane [extracellular space] | several | - | - | -
meso-2,6-Diaminoheptanedioate transport via proton symport, reversible | meso-2,6-Diaminoheptanedioate [extracellular space] + H+ [extracellular space] <=> meso-2,6-Diaminoheptanedioate [cytosol] + H+ [cytosol] | several | - | - | -
L-Dopa transport in via proton symport | L-dopa [extracellular space] + H+ [extracellular space] => L-dopa [cytosol] + H+ [cytosol] | several | - | - | -
3-Methyl-2-oxopentanoate transport via proton symport reversible | 3-methyl-2-oxopentanoate [extracellular space] + H+ [extracellular space] <=> 3-methyl-2-oxopentanoate [cytosol] + H+ [cytosol] | several | - | - | -
4-aminobenzoic acid transport via proton symport | 4-Aminobenzoate [extracellular space] + H+ [extracellular space] => 4-Aminobenzoate [cytosol] + H+ [cytosol] | several | - | - | -
4-Hydroxybenzoate transport via proton symport | 4-hydroxybenzoate [extracellular space] + H+ [extracellular space] <=> 4-hydroxybenzoate [cytosol] + H+ [cytosol] | several | - | - | -
L-Dopa transport in via proton symport | 5-hydroxy-L-tryptophan [extracellular space] + H+ [extracellular space] => 5-hydroxy-L-tryptophan [cytosol] + H+ [cytosol] | several | - | - | -
Transport of 5-S-Methyl-5-Thioadenosine | 5-Methylthioadenosine [extracellular space] <=> 5-Methylthioadenosine [cytosol] | several | - | - | -
Acetaldehyde Reversible Transport | acetaldehyde [extracellular space] <=> acetaldehyde [cytosol] | several | - | - | -
N-Acetyl-D-glucosamine transport via PEP:Pyr PTS | N-acetyl-D-glucosamine [extracellular space] + Phosphoenolpyruvate [cytosol] => N-acetyl-D-glucosamine 6-phosphate(2-) [cytosol] + pyruvate [cytosol] | several | - | g.26596.CDS.3761 and unknown gene and g.26596.CDS.1678 and g.26596.CDS.3761 | -
N-acetylneuraminic acid uptake via ABC transporter | N-acetylneuraminate [extracellular space] + ATP [cytosol] + H2O [cytosol] => N-acetylneuraminate [cytosol] + ADP [cytosol] + H+ [cytosol] + phosphate [cytosol] | several | - | - | -
acetate transporter | acetate [extracellular space] <=> acetate [cytosol] | several | - | - | -
Adenosylcobalamin transport via ABC system | Adenosylcobalamin [extracellular space] + ATP [cytosol] + H2O [cytosol] => Adenosylcobalamin [cytosol] + ADP [cytosol] + H+ [cytosol] + phosphate [cytosol] | several | - | g.26596.CDS.2636 and g.26596.CDS.87 and g.26596.CDS.2489 | -
L-alanyl-L-aspartate transport via ABC system | L-alanyl-L-aspartate [extracellular space] + ATP [cytosol] + H2O [cytosol] => ADP [cytosol] + L-alanyl-L-aspartate [cytosol] + H+ [cytosol] + phosphate [cytosol] | several | - | g.26596.CDS.2280 or g.26596.CDS.2433 or g.26596.CDS.2037 or (g.26596.CDS.4430 or g.26596.CDS.179) or (g.26596.CDS.2933 or g.26596.CDS.2048) | -
L-alanyl-L-glutamine transport via ABC system | L-alanyl-L-glutamine [extracellular space] + ATP [cytosol] + H2O [cytosol] => ADP [cytosol] + L-alanyl-L-glutamine [cytosol] + H+ [cytosol] + phosphate [cytosol] | several | - | g.26596.CDS.2280 or g.26596.CDS.2433 or g.26596.CDS.2037 or (g.26596.CDS.179 or g.26596.CDS.4430) or (g.26596.CDS.2048 or g.26596.CDS.2933) | -
L-alanyl-L-glutamate transport via ABC system | L-alanyl-L-glutamate [extracellular space] + ATP [cytosol] + H2O [cytosol] => ADP [cytosol] + L-alanyl-L-glutamate [cytosol] + H+ [cytosol] + phosphate [cytosol] | several | - | g.26596.CDS.2280 or g.26596.CDS.2433 or g.26596.CDS.2037 or (g.26596.CDS.179 or g.26596.CDS.4430) or (g.26596.CDS.2048 or g.26596.CDS.2933) | -
L-alanylglycine transport via ABC system | L-alanylglycine [extracellular space] + ATP [cytosol] + H2O [cytosol] => ADP [cytosol] + L-alanylglycine [cytosol] + H+ [cytosol] + phosphate [cytosol] | several | - | g.26596.CDS.2280 or g.26596.CDS.2433 or g.26596.CDS.2037 or (g.26596.CDS.4430 or g.26596.CDS.179) or (g.26596.CDS.2048 or g.26596.CDS.2933) | -
L-alanyl-L-histidine transport via ABC system | L-alanyl-L-histidine [extracellular space] + ATP [cytosol] + H2O [cytosol] => ADP [cytosol] + L-alanyl-L-histidine [cytosol] + H+ [cytosol] + phosphate [cytosol] | several | - | g.26596.CDS.2280 or g.26596.CDS.2433 or g.26596.CDS.2037 or (g.26596.CDS.4430 or g.26596.CDS.179) or (g.26596.CDS.2048 or g.26596.CDS.2933) | -
L-alanyl-L-leucine transport via ABC system | L-alanyl-L-leucine [extracellular space] + ATP [cytosol] + H2O [cytosol] => ADP [cytosol] + L-alanyl-L-leucine [cytosol] + H+ [cytosol] + phosphate [cytosol] | several | - | g.26596.CDS.2280 or g.26596.CDS.2433 or g.26596.CDS.2037 or (g.26596.CDS.4430 or g.26596.CDS.179) or (g.26596.CDS.2933 or g.26596.CDS.2048) | -
L-alanyl-L-threonine transport via ABC system | L-alanyl-L-threonine [extracellular space] + ATP [cytosol] + H2O [cytosol] => ADP [cytosol] + L-alanyl-L-threonine [cytosol] + H+ [cytosol] + phosphate [cytosol] | several | - | g.26596.CDS.2280 or g.26596.CDS.2433 or g.26596.CDS.2037 or (g.26596.CDS.179 or g.26596.CDS.4430) or (g.26596.CDS.2933 or g.26596.CDS.2048) | -
L-Alanine Reversible Transport via Proton Symport | L-alanine [extracellular space] + H+ [extracellular space] <=> L-alanine [cytosol] + H+ [cytosol] | several | - | - | -
AMP transport in via proton symport, irreversible | AMP [extracellular space] + H+ [extracellular space] => AMP [cytosol] + H+ [cytosol] | several | - | - | -
arbutin transport via PEP:Pyr PTS | Arbutin [extracellular space] + Phosphoenolpyruvate [cytosol] => Arbutin 6-phosphate [cytosol] + pyruvate [cytosol] | several | - | (g.26596.CDS.2437 or g.26596.CDS.1647) and unknown gene and (g.26596.CDS.1647 or g.26596.CDS.2437) and (g.26596.CDS.2437 or g.26596.CDS.1647) and g.26596.CDS.1678 | -
L-arabinose transport via ABC system | L-arabinose [extracellular space] + ATP [cytosol] + H2O [cytosol] => ADP [cytosol] + L-arabinose [cytosol] + H+ [cytosol] + phosphate [cytosol] | several | 3.6.3.17 | g.26596.CDS.2446 or g.26596.CDS.2064 or g.26596.CDS.2698 | -
L-arabinose transport via proton symport | L-arabinose [extracellular space] + H+ [extracellular space] <=> L-arabinose [cytosol] + H+ [cytosol] | several | - | g.26596.CDS.2587 | -
L-arginine transport via ABC system | L-argininium(1+) [extracellular space] + ATP [cytosol] + H2O [cytosol] => ADP [cytosol] + L-argininium(1+) [cytosol] + H+ [cytosol] + phosphate [cytosol] | several | 3.6.3.21 | g.26596.CDS.1817 or g.26596.CDS.1311 or g.26596.CDS.1878 or g.26596.CDS.1217 | -
Y+Lat2 Utilized Transport | L-argininium(1+) [extracellular space] + Ornithine [cytosol] <=> L-argininium(1+) [cytosol] + Ornithine [extracellular space] | several | - | g.26596.CDS.1864 or g.26596.CDS.263 or g.26596.CDS.2178 | -
putrescine/ornithine antiporter | Ornithine [cytosol] + Putrescine [extracellular space] <=> Ornithine [extracellular space] + Putrescine [cytosol] | several | - | g.26596.CDS.3667 or g.26596.CDS.136 | -
putrescine excretion (cytosol to extracellular) | Putrescine [cytosol] => Putrescine [extracellular space] | several | - | - | -
Putrescine-ABC transport | ATP [cytosol] + H2O [cytosol] + Putrescine [extracellular space] => ADP [cytosol] + H+ [cytosol] + phosphate [cytosol] + Putrescine [cytosol] | several | 3.6.3.31 | g.26596.CDS.1320 and unknown genes and g.26596.CDS.1446 and g.26596.CDS.1242 and unknown genes | -
putrescine transport in via proton symport | H+ [extracellular space] + Putrescine [extracellular space] => H+ [cytosol] + Putrescine [cytosol] | several | - | g.26596.CDS.3667 or g.26596.CDS.136 | -
L arginine transport in via proton symport | L-argininium(1+) [extracellular space] + H+ [extracellular space] => L-argininium(1+) [cytosol] + H+ [cytosol] | several | - | - | -
L-asparagine reversible transport via proton symport | L-asparagine [extracellular space] + H+ [extracellular space] <=> L-asparagine [cytosol] + H+ [cytosol] | several | - | - | -
arsenite transport via diffusion | arsenite [extracellular space] <=> arsenite [cytosol] | several | - | g.26596.CDS.3038 or g.26596.CDS.3960 | -
Arsenate transport via permease | arsenate [extracellular space] <=> arsenate [cytosol] | several | - | g.26596.CDS.3960 or g.26596.CDS.3038 | -
L-aspartate transport via ABC system | L-aspartate(1-) [extracellular space] + ATP [cytosol] + H2O [cytosol] => ADP [cytosol] + L-aspartate(1-) [cytosol] + H+ [cytosol] + phosphate [cytosol] | several | 3.6.3.21 | (g.26596.CDS.3821 or g.26596.CDS.4426) and (g.26596.CDS.3016 or g.26596.CDS.4205) and (g.26596.CDS.4249 or g.26596.CDS.3353) and (g.26596.CDS.4150 or g.26596.CDS.4095 or g.26596.CDS.3648) | -
L-aspartate transport in via proton symport | L-aspartate(1-) [extracellular space] + H+ [extracellular space] => L-aspartate(1-) [cytosol] + H+ [cytosol] | several | - | g.26596.CDS.158 and unknown gene | -
L-asparate transport via proton symport (3 H) | L-aspartate(1-) [extracellular space] + 3 H+ [extracellular space] => L-aspartate(1-) [cytosol] + 3 H+ [cytosol] | several | - | g.26596.CDS.456 and unknown gene | -
Calcium transport via proton antiport, irreversible | calcium(2+) [extracellular space] + H+ [cytosol] => calcium(2+) [cytosol] + H+ [extracellular space] | several | - | g.26596.CDS.2830 | -
Cob(1)alamin transport via ABC system | ATP [cytosol] + Cob(I)alamin [extracellular space] + H2O [cytosol] => ADP [cytosol] + Cob(I)alamin [cytosol] + H+ [cytosol] + phosphate [cytosol] | several | 3.6.3.33 | g.26596.CDS.637 and g.26596.CDS.87 and g.26596.CDS.2636 and g.26596.CDS.2489 | -
Cob(II)alamin transport via ABC system | ATP [cytosol] + Cob(II)alamin [extracellular space] + H2O [cytosol] => ADP [cytosol] + Cob(II)alamin [cytosol] + H+ [cytosol] + phosphate [cytosol] | several | - | g.26596.CDS.2636 and g.26596.CDS.87 and g.26596.CDS.2489 | -
cadmium transport out via ABC system | ATP [cytosol] + Cadmium [cytosol] + H2O [cytosol] => ADP [cytosol] + Cadmium [extracellular space] + H+ [cytosol] + phosphate [cytosol] | several | 3.6.3.3, 3.6.3.46 | g.26596.CDS.841 or g.26596.CDS.3375 | -
cadmium transport out via antiport, reversible | Cadmium [cytosol] + H+ [extracellular space] + potassium [extracellular space] <=> Cadmium [extracellular space] + H+ [cytosol] + potassium [cytosol] | several | - | g.26596.CDS.3222 | -
potassium transport via uniport reversible (facilitated diffusion) | potassium [extracellular space] <=> potassium [cytosol] | several | - | g.26596.CDS.627 or g.26596.CDS.3762 or g.26596.CDS.471 | -
potassium proton antiporter irreversible | H+ [extracellular space] + potassium [cytosol] => H+ [cytosol] + potassium [extracellular space] | several | - | g.26596.CDS.944 or g.26596.CDS.4195 | -
H+/K+ Gastric/Non-Gastric P-ATPase And ABC ATPase | ATP [cytosol] + H2O [cytosol] + potassium [extracellular space] => ADP [cytosol] + H+ [extracellular space] + potassium [cytosol] + phosphate [cytosol] | several | 3.6.3.10, 3.6.3.12 | g.26596.CDS.3199 or g.26596.CDS.3541 or g.26596.CDS.3972 | -
Zinc transport out via antiport | H+ [extracellular space] + potassium [extracellular space] + Zinc [cytosol] <=> H+ [cytosol] + potassium [cytosol] + Zinc [extracellular space] | several | - | g.26596.CDS.3222 | -
zinc transport via ABC system | ATP [cytosol] + H2O [cytosol] + Zinc [extracellular space] => ADP [cytosol] + H+ [cytosol] + phosphate [cytosol] + Zinc [cytosol] | several | 3.6.3.5 | (g.26596.CDS.3137 or g.26596.CDS.2977) and (g.26596.CDS.2569 or g.26596.CDS.3793) and (g.26596.CDS.2634 or g.26596.CDS.3132) | -
cellobiose transport via PEPPyr PTS | cellobiose [extracellular space] + Phosphoenolpyruvate [cytosol] => 6-Phospho-beta-D-glucosyl-(1,4)-D-glucose [cytosol] + pyruvate [cytosol] | several | - | ((g.26596.CDS.4110 or g.26596.CDS.1279) and (g.26596.CDS.4432 or g.26596.CDS.1428 or g.26596.CDS.4277)) or (g.26596.CDS.4215 or g.26596.CDS.1545) | -
L-cysteinylglycine transport via ABC system | ATP [cytosol] + L-cysteinylglycine [extracellular space] + H2O [cytosol] => ADP [cytosol] + L-cysteinylglycine [cytosol] + H+ [cytosol] + phosphate [cytosol] | several | - | g.26596.CDS.2280 or g.26596.CDS.2433 or g.26596.CDS.2037 or (g.26596.CDS.179 or g.26596.CDS.4430) or (g.26596.CDS.2933 or g.26596.CDS.2048) | -
CO2 Transporter via Diffusion | CO2 [extracellular space] <=> CO2 [cytosol] | several | - | unknown gene | -
cytosine transport in via proton symport | cytosine [extracellular space] + H+ [extracellular space] => cytosine [cytosol] + H+ [cytosol] | several | - | (g.26596.CDS.455 or g.26596.CDS.851 or g.26596.CDS.2474) and unknown gene | -
L-cysteine reversible transport via proton symport | L-cysteine [extracellular space] + H+ [extracellular space] <=> L-cysteine [cytosol] + H+ [cytosol] | several | - | - | -
D-Alanine Transport via Proton Symport | D-alanine [extracellular space] + H+ [extracellular space] <=> D-alanine [cytosol] + H+ [cytosol] | several | - | g.26596.CDS.2074 or (g.26596.CDS.2074 and unknown gene) | -
deoxycytidine transport in via proton symport reversible | Deoxycytidine [extracellular space] + H+ [extracellular space] <=> Deoxycytidine [cytosol] + H+ [cytosol] | several | - | - | -
Dopamine transport out via proton symport | dopaminium(1+) [cytosol] + H+ [cytosol] => dopaminium(1+) [extracellular space] + H+ [extracellular space] | several | - | - | -
Deoxyribose transport via ABC system | ATP [cytosol] + 2-deoxy-D-ribose [extracellular space] + H2O [cytosol] => ADP [cytosol] + 2-deoxy-D-ribose [cytosol] + H+ [cytosol] + phosphate [cytosol] | several | - | (g.26596.CDS.964 or g.26596.CDS.955) and (g.26596.CDS.2478 or g.26596.CDS.536 or g.26596.CDS.493 or g.26596.CDS.2563) and g.26596.CDS.817 and (g.26596.CDS.2860 or g.26596.CDS.622 or g.26596.CDS.542 or g.26596.CDS.2906) | -
d_Serine transport via proton symport | H+ [extracellular space] + D-serine [extracellular space] <=> H+ [cytosol] + D-serine [cytosol] | several | - | g.26596.CDS.2074 | -
D-Lactate Transport via Proton Symport | H+ [extracellular space] + (R)-lactate [extracellular space] <=> H+ [cytosol] + (R)-lactate [cytosol] | several | - | - | -
Ethanol Reversible Transport | ethanol [extracellular space] <=> ethanol [cytosol] | several | - | - | -
iron (II) transport via ABC system | ATP [cytosol] + Fe2+ [extracellular space] + H2O [cytosol] => ADP [cytosol] + Fe2+ [cytosol] + H+ [cytosol] + phosphate [cytosol] | several | - | g.26596.CDS.4177 | -
Fe2 NAD oxidoreductase | 2 Fe2+ + H+ + NAD+ <=> 2 Fe3+ + NADH | cytosol | - | g.26596.CDS.3208 | -
iron (III) transport via ABC system | ATP [cytosol] + Fe3+ [extracellular space] + H2O [cytosol] => ADP [cytosol] + Fe3+ [cytosol] + H+ [cytosol] + phosphate [cytosol] | several | 3.6.3.30 | unknown gene | -
iron III transport | Fe3+ [extracellular space] => Fe3+ [cytosol] | several | - | g.26596.CDS.2776 and g.26596.CDS.2496 | -
Ferrichrome transport via ABC module | ATP [cytosol] + Ferrichrome [extracellular space] + H2O [cytosol] => ADP [cytosol] + Ferrichrome [cytosol] + H+ [cytosol] + phosphate [cytosol] | several | - | g.26596.CDS.409 and g.26596.CDS.204 and unknown gene and g.26596.CDS.506 | -
iron (III) dicitrate transport via ABC system | ATP [cytosol] + 2 Citrate [extracellular space] + Fe3+ [extracellular space] + H2O [cytosol] => ADP [cytosol] + 2 Citrate [cytosol] + Fe3+ [cytosol] + H+ [cytosol] + phosphate [cytosol] | several | - | g.26596.CDS.1171 or g.26596.CDS.3129 | -
Citrate transport via succinate antiport | Citrate [extracellular space] + Succinate [cytosol] <=> Citrate [cytosol] + Succinate [extracellular space] | several | - | g.26596.CDS.2180 | -
Succintate transport via proton symport (3 H) | 3 H+ [extracellular space] + Succinate [extracellular space] => 3 H+ [cytosol] + Succinate [cytosol] | several | - | g.26596.CDS.456 and unknown gene | -
succinate transport via proton symport | H+ [extracellular space] + Succinate [extracellular space] <=> H+ [cytosol] + Succinate [cytosol] | several | - | g.26596.CDS.2195 or g.26596.CDS.2292 | -
formate transport in via proton symport | Formate [extracellular space] + H+ [extracellular space] <=> Formate [cytosol] + H+ [cytosol] | several | - | g.26596.CDS.1391 or g.26596.CDS.2872 | -
D-fructose transport via PEP:Pyr PTS | D-Fructose [extracellular space] + Phosphoenolpyruvate [cytosol] => D-Fructose 1-phosphate [cytosol] + pyruvate [cytosol] | several | - | unknown gene and g.26596.CDS.1779 and (g.26596.CDS.2578 or g.26596.CDS.1039) and g.26596.CDS.1779 and g.26596.CDS.1678 | -
D-fructose transport in via proton symport reversible | D-Fructose [extracellular space] + H+ [extracellular space] <=> D-Fructose [cytosol] + H+ [cytosol] | several | - | - | -
fumarate reversible transport via symport | Fumarate [extracellular space] + H+ [extracellular space] <=> Fumarate [cytosol] + H+ [cytosol] | several | - | g.26596.CDS.2195 or g.26596.CDS.2292 | -
Galactitol transport via PEP:Pyr PTS | galactitol [extracellular space] + Phosphoenolpyruvate [cytosol] => Galactitol 1-phosphate [cytosol] + pyruvate [cytosol] | several | - | unknown genes and g.26596.CDS.1678 and unknown gene | -
galacturonate transport in via proton symport | D-Galacturonate [cytosol] + H+ [cytosol] <=> D-Galacturonate [extracellular space] + H+ [extracellular space] | several | - | g.26596.CDS.3412 or g.26596.CDS.3673 | -
D-galactose transport via ABC system | ATP [cytosol] + D-Galactose [extracellular space] + H2O [cytosol] => ADP [cytosol] + D-Galactose [cytosol] + H+ [cytosol] + phosphate [cytosol] | several | 3.6.3.17 | g.26596.CDS.2992 and g.26596.CDS.2333 and g.26596.CDS.2733 | -
D-Galactose Transport via Proton Symport | D-Galactose [extracellular space] + 2 H+ [extracellular space] <=> D-Galactose [cytosol] + 2 H+ [cytosol] | several | - | g.26596.CDS.2587 or g.26596.CDS.2526 | -
D-glucosamine transport via PEP:Pyr PTS | D-Glucosamine [extracellular space] + Phosphoenolpyruvate [cytosol] => D-Glucosamine 6-phosphate [cytosol] + pyruvate [cytosol] | several | - | g.26596.CDS.1678 and unknown gene | -
Glycoaldehydye reversible transport | glycolaldehyde [extracellular space] <=> glycolaldehyde [cytosol] | several | - | - | -
D-gluconate transport via proton symport, reversible | D-gluconate [extracellular space] + H+ [extracellular space] <=> D-gluconate [cytosol] + H+ [cytosol] | several | - | g.26596.CDS.4399 | -
glucuronate transport in via proton symport | D-glucuronate [extracellular space] + H+ [extracellular space] <=> D-glucuronate [cytosol] + H+ [cytosol] | several | - | g.26596.CDS.3412 or g.26596.CDS.3673 | -
D-glucose transport via ABC system | ATP [cytosol] + D-glucose [extracellular space] + H2O [cytosol] => ADP [cytosol] + D-glucose [cytosol] + H+ [cytosol] + phosphate [cytosol] | several | 3.6.3.17 | - | -
D-glucose transport via PEP:Pyr PTS | D-glucose [extracellular space] + Phosphoenolpyruvate [cytosol] => D-Glucose 6-phosphate [cytosol] + pyruvate [cytosol] | several | - | (g.26596.CDS.1754 and g.26596.CDS.1918 and g.26596.CDS.1754) or (g.26596.CDS.1918 and unknown gene and g.26596.CDS.1754 and g.26596.CDS.1678 and g.26596.CDS.1754) or (g.26596.CDS.2344 and g.26596.CDS.2344) | -
D-glucose transport in via proton symport | D-glucose [extracellular space] + H+ [extracellular space] => D-glucose [cytosol] + H+ [cytosol] | several | - | g.26596.CDS.2526 | -
L-glutamine transport via ABC system | ATP [cytosol] + L-glutamine [extracellular space] + H2O [cytosol] => ADP [cytosol] + L-glutamine [cytosol] + H+ [cytosol] + phosphate [cytosol] | several | 3.6.3.21 | g.26596.CDS.3856 and unknown gene and g.26596.CDS.967 | -
L-glutamine reversible transport via proton symport | L-glutamine [extracellular space] + H+ [extracellular space] <=> L-glutamine [cytosol] + H+ [cytosol] | several | - | - | -
4-aminobutyrate/glutamate antiport | 4-Aminobutanoate [cytosol] + L-glutamate(1-) [extracellular space] <=> 4-Aminobutanoate [extracellular space] + L-glutamate(1-) [cytosol] | several | - | g.26596.CDS.3447 | -
L-glutamate transport via proton symport, reversible | L-glutamate(1-) [extracellular space] + H+ [extracellular space] <=> L-glutamate(1-) [cytosol] + H+ [cytosol] | several | - | g.26596.CDS.158 | -
L-glutamate transport via ABC system | ATP [cytosol] + L-glutamate(1-) [extracellular space] + H2O [cytosol] => ADP [cytosol] + L-glutamate(1-) [cytosol] + H+ [cytosol] + phosphate [cytosol] | several | 3.6.3.21 | (g.26596.CDS.3648 or g.26596.CDS.4150 or g.26596.CDS.4095) and (g.26596.CDS.4426 or g.26596.CDS.3821) and (g.26596.CDS.4249 or g.26596.CDS.3353) and (g.26596.CDS.3016 or g.26596.CDS.4205) | -
Glycyl-L-asparagine transport via ABC system | ATP [cytosol] + Glycyl-L-asparagine [extracellular space] + H2O [cytosol] => ADP [cytosol] + Glycyl-L-asparagine [cytosol] + H+ [cytosol] + phosphate [cytosol] | several | - | g.26596.CDS.2280 or g.26596.CDS.2433 or g.26596.CDS.2037 or (g.26596.CDS.4430 or g.26596.CDS.179) or (g.26596.CDS.2048 or g.26596.CDS.2933) | -
Glycyl-L-aspartate transport via ABC system | ATP [cytosol] + Glycyl-L-aspartate [extracellular space] + H2O [cytosol] => ADP [cytosol] + Glycyl-L-aspartate [cytosol] + H+ [cytosol] + phosphate [cytosol] | several | - | g.26596.CDS.2280 or g.26596.CDS.2433 or g.26596.CDS.2037 or (g.26596.CDS.179 or g.26596.CDS.4430) or (g.26596.CDS.2048 or g.26596.CDS.2933) | -
sn-Glycerol 3-phosphate transport via ABC system | ATP [cytosol] + Glycerol 3-phosphate [extracellular space] + H2O [cytosol] => ADP [cytosol] + Glycerol 3-phosphate [cytosol] + H+ [cytosol] + phosphate [cytosol] | several | 3.6.3.20 | (g.26596.CDS.109 or g.26596.CDS.2255) or g.26596.CDS.308 or g.26596.CDS.18 or g.26596.CDS.125 | -
glycerol-3-phosphate transport in via proton symport | Glycerol 3-phosphate [extracellular space] + H+ [extracellular space] <=> Glycerol 3-phosphate [cytosol] + H+ [cytosol] | several | - | g.26596.CDS.285 | -
Gly-Cys ABC transporter | ATP [cytosol] + Gly-Cys [extracellular space] + H2O [cytosol] => ADP [cytosol] + Gly-Cys [cytosol] + H+ [cytosol] + phosphate [cytosol] | several | - | g.26596.CDS.2280 or g.26596.CDS.2433 or g.26596.CDS.2037 or (g.26596.CDS.4430 or g.26596.CDS.179) or (g.26596.CDS.2933 or g.26596.CDS.2048) | -
Glycerol Transport via Channel | Glycerol [cytosol] <=> Glycerol [extracellular space] | several | - | g.26596.CDS.797 | -
Glycyl-L-glutamine transport via ABC system | ATP [cytosol] + Glycyl-L-glutamine [extracellular space] + H2O [cytosol] => ADP [cytosol] + Glycyl-L-glutamine [cytosol] + H+ [cytosol] + phosphate [cytosol] | several | - | g.26596.CDS.2280 or g.26596.CDS.2433 or g.26596.CDS.2037 or (g.26596.CDS.179 or g.26596.CDS.4430) or (g.26596.CDS.2933 or g.26596.CDS.2048) | -
Glycyl-L-glutamate transport via ABC system | ATP [cytosol] + Glycyl-L-glutamate [extracellular space] + H2O [cytosol] => ADP [cytosol] + Glycyl-L-glutamate [cytosol] + H+ [cytosol] + phosphate [cytosol] | several | - | g.26596.CDS.2280 or g.26596.CDS.2433 or g.26596.CDS.2037 or (g.26596.CDS.179 or g.26596.CDS.4430) or (g.26596.CDS.2933 or g.26596.CDS.2048) | -
Transport of Glycylleucine by the Apical Pept1 Amino Acid Transporters | Glycylleucine [extracellular space] + H+ [extracellular space] => Glycylleucine [cytosol] + H+ [cytosol] | several | - | g.26596.CDS.2280 or g.26596.CDS.2433 or g.26596.CDS.2037 or (g.26596.CDS.4430 or g.26596.CDS.179) or (g.26596.CDS.2933 or g.26596.CDS.2048) | -
Glycyl-L-methionine transport via ABC system | ATP [cytosol] + Glycyl-L-methionine [extracellular space] + H2O [cytosol] => ADP [cytosol] + Glycyl-L-methionine [cytosol] + H+ [cytosol] + phosphate [cytosol] | several | - | g.26596.CDS.2280 or g.26596.CDS.2433 or g.26596.CDS.2037 or (g.26596.CDS.179 or g.26596.CDS.4430) or (g.26596.CDS.2933 or g.26596.CDS.2048) | -